One subsystem of PlantCoreMetabolism v1.3.0 (lisa-schoenherr/BHAC_C3_C4_model), a genome-scale metabolic model of an organism or community that the file does not name: 4 reactions.

1. GABATRANSAM-RXN:4-aminobutyrate aminotransferase, EC 2.6.1.19
   4-AMINO-BUTYRATE + 2-KETOGLUTARATE => SUCC-S-ALD + L-Glutamate  (mitochondrion)

2. SUCCINATE-SEMIALDEHYDE-DEHYDROGENASE-RXN:Succinate-semialdehyde dehydrogenase, EC 1.2.1.24
   H2O + SUCC-S-ALD + NAD => 2 H+ + NADH + Succinate  (mitochondrion)

3. RXN-6902:NIL, EC 2.6.1.19
   4-AMINO-BUTYRATE + Pyruvate => L-ALPHA-ALANINE + SUCC-S-ALD  (mitochondrion)

4. GLUTDECARBOX-RXN:Glutamate decarboxylase, EC 4.1.1.15
   L-Glutamate + H+ => 4-AMINO-BUTYRATE + CARBON-DIOXIDE  (cytoplasm)

Subsystem: glutamatedegradationIV